A KEGG organism pathway
Organism: Listeria monocytogenes HCC23 (serotype 4a) (Prokaryotes > Bacteria > Bacilli > Listeria)
Derived from the reference map by orthology, which does not show that the pathway is active here.

## Reaction sequence 1
1. Pyruvate => (S)-2-Acetolactate. (S)-2-Acetolactate + CO2 <=> 2 Pyruvate (R00226, EC 2.2.1.6). Catalysed by acetolactate synthase I/II/III large subunit: alsS (LMHCC_0554), ilvB (LMHCC_0576); acetolactate synthase I/III small subunit: ilvN (LMHCC_0575).
2. (S)-2-Acetolactate <=> 3-Hydroxy-3-methyl-2-oxobutanoic acid (R05071, EC 1.1.1.86). Catalysed by ketol-acid reductoisomerase: ilvC (LMHCC_0574).
3. 3-Hydroxy-3-methyl-2-oxobutanoic acid => (R)-2,3-Dihydroxy-3-methylbutanoate. (R)-2,3-Dihydroxy-3-methylbutanoate + NADP+ <=> 3-Hydroxy-3-methyl-2-oxobutanoic acid + NADPH + H+ (R04440, EC 1.1.1.86). Catalysed by ketol-acid reductoisomerase: ilvC.
Alternative to steps 2-3: (S)-2-Acetolactate => (R)-2,3-Dihydroxy-3-methylbutanoate. (R)-2,3-Dihydroxy-3-methylbutanoate + NADP+ <=> (S)-2-Acetolactate + NADPH + H+ (R04439, EC 1.1.1.86). Catalysed by ketol-acid reductoisomerase: ilvC.
4. (R)-2,3-Dihydroxy-3-methylbutanoate => 3-Methyl-2-oxobutanoic acid. (R)-2,3-Dihydroxy-3-methylbutanoate <=> 3-Methyl-2-oxobutanoic acid + H2O (R04441, EC 4.2.1.9). Catalysed by dihydroxy-acid dehydratase: ilvD (LMHCC_0577).
5. 3-Methyl-2-oxobutanoic acid <=> L-Valine. L-Valine + 2-Oxoglutarate <=> 3-Methyl-2-oxobutanoic acid + L-Glutamate (R01214, EC 2.6.1.42). Catalysed by branched-chain amino acid aminotransferase: ilvE (LMHCC_1644).
6. New starting compound: 2-Oxobutanoate => (S)-2-Aceto-2-hydroxybutanoate. Pyruvate + 2-Oxobutanoate <=> (S)-2-Aceto-2-hydroxybutanoate + CO2 (R08648, EC 2.2.1.6). Catalysed by acetolactate synthase I/II/III large subunit: alsS, ilvB; acetolactate synthase I/III small subunit: ilvN.
7. (S)-2-Aceto-2-hydroxybutanoate <=> (R)-3-Hydroxy-3-methyl-2-oxopentanoate (R05069, EC 1.1.1.86). Catalysed by ketol-acid reductoisomerase: ilvC.
8. (R)-3-Hydroxy-3-methyl-2-oxopentanoate => (R)-2,3-Dihydroxy-3-methylpentanoate. (R)-2,3-Dihydroxy-3-methylpentanoate + NADP+ <=> (R)-3-Hydroxy-3-methyl-2-oxopentanoate + NADPH + H+ (R05068, EC 1.1.1.86). Catalysed by ketol-acid reductoisomerase: ilvC.
9. (R)-2,3-Dihydroxy-3-methylpentanoate => (S)-3-Methyl-2-oxopentanoic acid. (R)-2,3-Dihydroxy-3-methylpentanoate <=> (S)-3-Methyl-2-oxopentanoic acid + H2O (R05070, EC 4.2.1.9). Catalysed by dihydroxy-acid dehydratase: ilvD.
10. (S)-3-Methyl-2-oxopentanoic acid <=> L-Isoleucine. L-Isoleucine + 2-Oxoglutarate <=> (S)-3-Methyl-2-oxopentanoic acid + L-Glutamate (R02199, EC 2.6.1.42). Catalysed by branched-chain amino acid aminotransferase: ilvE.

## Reaction sequence 2
1. Oxaloacetate + Acetyl-CoA => Citrate. Citrate + CoA <=> Acetyl-CoA + H2O + Oxaloacetate (R00351, EC 2.3.3.1). Catalysed by citrate synthase: LMHCC_1002.
2. Citrate => Isocitrate. Citrate <=> cis-Aconitate + H2O (R01325, EC 4.2.1.3). Catalysed by aconitate hydratase: acnA (LMHCC_0922). Then: Isocitrate <=> cis-Aconitate + H2O (R01900, EC 4.2.1.3). Catalysed by aconitate hydratase: acnA. Alternatively: Citrate <=> Isocitrate (R01324, EC 4.2.1.3). Catalysed by aconitate hydratase: acnA.
3. Isocitrate => 2-Oxoglutarate. Isocitrate + NADP+ <=> Oxalosuccinate + NADPH + H+ (R01899, EC 1.1.1.42). Catalysed by isocitrate dehydrogenase: icd (LMHCC_1003). Then: Oxalosuccinate <=> 2-Oxoglutarate + CO2 (R00268, EC 1.1.1.42). Catalysed by isocitrate dehydrogenase: icd. Alternatively: Isocitrate + NADP+ <=> 2-Oxoglutarate + CO2 + NADPH + H+ (R00267, EC 1.1.1.42). Catalysed by isocitrate dehydrogenase: icd.

## Reaction sequence 3
1. L-Glutamate => N-Acetyl-L-glutamate. Acetyl-CoA + L-Glutamate <=> CoA + N-Acetyl-L-glutamate (R00259, EC 2.3.1.1). Catalysed by glutamate N-acetyltransferase / amino-acid N-acetyltransferase: argJ (LMHCC_0972).
2. N-Acetyl-L-glutamate => N-Acetyl-L-glutamate 5-phosphate. ATP + N-Acetyl-L-glutamate <=> ADP + N-Acetyl-L-glutamate 5-phosphate (R02649, EC 2.7.2.8). Catalysed by acetylglutamate kinase: argB (LMHCC_0973).
3. N-Acetyl-L-glutamate 5-phosphate => N-Acetyl-L-glutamate 5-semialdehyde. N-Acetyl-L-glutamate 5-semialdehyde + Orthophosphate + NADP+ <=> N-Acetyl-L-glutamate 5-phosphate + NADPH + H+ (R03443, EC 1.2.1.38). Catalysed by N-acetyl-gamma-glutamyl-phosphate reductase: argC (LMHCC_0971).
4. N-Acetyl-L-glutamate 5-semialdehyde => N-Acetylornithine. N-Acetylornithine + 2-Oxoglutarate <=> N-Acetyl-L-glutamate 5-semialdehyde + L-Glutamate (R02283, EC 2.6.1.11). Catalysed by acetylornithine/N-succinyldiaminopimelate aminotransferase: LMHCC_0974.
5. N-Acetylornithine => L-Ornithine. N-Acetylornithine + L-Glutamate <=> L-Ornithine + N-Acetyl-L-glutamate (R02282, EC 2.3.1.35). Catalysed by glutamate N-acetyltransferase / amino-acid N-acetyltransferase: argJ.

## Reaction sequence 4
1. 3-Methyl-2-oxobutanoic acid + Acetyl-CoA => alpha-Isopropylmalate. alpha-Isopropylmalate + CoA <=> Acetyl-CoA + 3-Methyl-2-oxobutanoic acid + H2O (R01213, EC 2.3.3.13). Catalysed by 2-isopropylmalate synthase: leuA (LMHCC_0573).
2. alpha-Isopropylmalate => (2R,3S)-3-Isopropylmalate. alpha-Isopropylmalate <=> 2-Isopropylmaleate + H2O (R03968, EC 4.2.1.33). Catalysed by 3-isopropylmalate/(R)-2-methylmalate dehydratase large subunit: leuC (LMHCC_0571); 3-isopropylmalate/(R)-2-methylmalate dehydratase small subunit: leuD (LMHCC_0570). Then: (2R,3S)-3-Isopropylmalate <=> 2-Isopropylmaleate + H2O (R04001, EC 4.2.1.33). Catalysed by 3-isopropylmalate/(R)-2-methylmalate dehydratase large subunit: leuC; 3-isopropylmalate/(R)-2-methylmalate dehydratase small subunit: leuD.
3. (2R,3S)-3-Isopropylmalate => 4-Methyl-2-oxopentanoate. (2R,3S)-3-Isopropylmalate + NAD+ <=> (2S)-2-Isopropyl-3-oxosuccinate + NADH + H+ (R04426, EC 1.1.1.85). Catalysed by 3-isopropylmalate dehydrogenase: leuB (LMHCC_0572). Then: 4-Methyl-2-oxopentanoate + CO2 <=> (2S)-2-Isopropyl-3-oxosuccinate (R01652). Non-enzymatic.

## Reaction sequence 5
1. Pyruvate + Thiamin diphosphate => 2-(alpha-Hydroxyethyl)thiamine diphosphate. Pyruvate + Thiamin diphosphate <=> 2-(alpha-Hydroxyethyl)thiamine diphosphate + CO2 (R00014, EC 1.2.4.1, 2.2.1.6). Catalysed by pyruvate dehydrogenase E1 component subunit alpha: LMHCC_1575; pyruvate dehydrogenase E1 component subunit beta: LMHCC_1574; acetolactate synthase I/II/III large subunit: alsS, ilvB; acetolactate synthase I/III small subunit: ilvN.
2. 2-(alpha-Hydroxyethyl)thiamine diphosphate + Enzyme N6-(lipoyl)lysine <=> [Dihydrolipoyllysine-residue acetyltransferase] S-acetyldihydrolipoyllysine + Thiamin diphosphate (R03270, EC 1.2.4.1). Catalysed by pyruvate dehydrogenase E1 component subunit alpha: LMHCC_1575; pyruvate dehydrogenase E1 component subunit beta: LMHCC_1574.
3. [Dihydrolipoyllysine-residue acetyltransferase] S-acetyldihydrolipoyllysine => Acetyl-CoA + Enzyme N6-(dihydrolipoyl)lysine. Acetyl-CoA + Enzyme N6-(dihydrolipoyl)lysine <=> CoA + [Dihydrolipoyllysine-residue acetyltransferase] S-acetyldihydrolipoyllysine (R02569, EC 2.3.1.12). Catalysed by pyruvate dehydrogenase E2 component (dihydrolipoyllysine-residue acetyltransferase): LMHCC_1573.
Alternative to steps 1-3: Pyruvate => Acetyl-CoA. Pyruvate + CoA + NAD+ <=> Acetyl-CoA + CO2 + NADH + H+ (R00209, EC 1.2.1.104). Catalysed by pyruvate dehydrogenase E1 component subunit alpha: LMHCC_1575; pyruvate dehydrogenase E1 component subunit beta: LMHCC_1574; dihydrolipoyl dehydrogenase: lpdA (LMHCC_1200), lpdA (LMHCC_1572); pyruvate dehydrogenase E2 component (dihydrolipoyllysine-residue acetyltransferase): LMHCC_1573. Alternatively: 2 Reduced ferredoxin + Acetyl-CoA + CO2 + 2 H+ <=> 2 Oxidized ferredoxin + Pyruvate + CoA (R01196, EC 1.2.7.1). Catalysed by pyruvate-ferredoxin/flavodoxin oxidoreductase: nifJ (LMHCC_1801). Alternatively: Pyruvate + CoA + Oxidized flavodoxin <=> Acetyl-CoA + CO2 + Reduced flavodoxin (R10866, EC 1.2.8.1). Catalysed by pyruvate-ferredoxin/flavodoxin oxidoreductase: nifJ.
4. Enzyme N6-(dihydrolipoyl)lysine => Enzyme N6-(lipoyl)lysine. Enzyme N6-(dihydrolipoyl)lysine + NAD+ <=> Enzyme N6-(lipoyl)lysine + NADH + H+ (R07618, EC 1.8.1.4). Catalysed by dihydrolipoyl dehydrogenase: lpdA.

## Reaction sequence 6 (genes listed for only part of it)
1. Pyruvate => (R)-2-Methylmalate. Reaction R07399. No gene is listed for this step.
2. (R)-2-Methylmalate => 2-Methylmaleate. (R)-2-Methylmalate <=> 2-Methylmaleate + H2O (R03896, EC 4.2.1.35). Catalysed by 3-isopropylmalate/(R)-2-methylmalate dehydratase large subunit: leuC; 3-isopropylmalate/(R)-2-methylmalate dehydratase small subunit: leuD.
3. 2-Methylmaleate => D-erythro-3-Methylmalate. 2-Methylmaleate + H2O <=> D-erythro-3-Methylmalate (R03898, EC 4.2.1.35). Catalysed by 3-isopropylmalate/(R)-2-methylmalate dehydratase large subunit: leuC; 3-isopropylmalate/(R)-2-methylmalate dehydratase small subunit: leuD.
4. D-erythro-3-Methylmalate => 2-Oxobutanoate. 2-Oxobutanoate + CO2 + NADH + H+ <=> D-erythro-3-Methylmalate + NAD+ (R00994, EC 1.1.1.85). Catalysed by 3-isopropylmalate dehydrogenase: leuB.

## Further reactions
L-Aspartate => 4-Phospho-L-aspartate. ATP + L-Aspartate <=> ADP + 4-Phospho-L-aspartate (R00480, EC 2.7.2.4). Catalysed by aspartate kinase: LMHCC_0225, LMHCC_1132, LMHCC_1418.
4-Phospho-L-aspartate => L-Aspartate 4-semialdehyde. L-Aspartate 4-semialdehyde + Orthophosphate + NADP+ <=> 4-Phospho-L-aspartate + NADPH + H+ (R02291, EC 1.2.1.11). Catalysed by aspartate-semialdehyde dehydrogenase: asd (LMHCC_1131).
Links 2-Oxoglutarate + L-Phenylalanine and L-Glutamate + Phenylpyruvate. L-Phenylalanine + 2-Oxoglutarate <=> Phenylpyruvate + L-Glutamate (R00694, EC 2.6.1.1). Catalysed by aspartate aminotransferase: LMHCC_0660.
Links 2-Oxoglutarate + L-Tyrosine and L-Glutamate + 3-(4-Hydroxyphenyl)pyruvate. L-Tyrosine + 2-Oxoglutarate <=> 3-(4-Hydroxyphenyl)pyruvate + L-Glutamate (R00734, EC 2.6.1.1). Catalysed by aspartate aminotransferase: LMHCC_0660.
2-Oxoglutarate => Succinyl-CoA. 2-Oxoglutarate + CoA + NAD+ <=> Succinyl-CoA + CO2 + NADH + H+ (R08549, EC 1.2.1.105). Catalysed by dihydrolipoyl dehydrogenase: lpdA.
2-Oxoadipate => Glutaryl-CoA. 2-Oxoadipate + CoA + NAD+ <=> Glutaryl-CoA + CO2 + NADH + H+ (R01933, EC 1.2.1.-). Catalysed by dihydrolipoyl dehydrogenase: lpdA.
(S)-2-Acetolactate => (R)-Acetoin. (S)-2-Acetolactate <=> (R)-Acetoin + CO2 (R02948, EC 4.1.1.5). Catalysed by acetolactate decarboxylase: budA (LMHCC_0568).
3-Methyl-2-oxobutanoic acid => 2-Methylpropanoyl-CoA. 3-Methyl-2-oxobutanoic acid + CoA + NAD+ <=> 2-Methylpropanoyl-CoA + CO2 + NADH + H+ (R01210, EC 1.2.1.25). Catalysed by 2-oxoisovalerate dehydrogenase E1 component subunit alpha: LMHCC_1199; 2-oxoisovalerate dehydrogenase E1 component subunit beta: LMHCC_1198; dihydrolipoyl dehydrogenase: lpdA; 2-oxoisovalerate dehydrogenase E2 component (dihydrolipoyl transacylase): LMHCC_1197.
2-Oxobutanoate <=> (S)-2-Aminobutanoate. (S)-2-Aminobutanoate + 2-Oxoglutarate <=> 2-Oxobutanoate + L-Glutamate (R10991, EC 2.6.1.42). Catalysed by branched-chain amino acid aminotransferase: ilvE.
(S)-3-Methyl-2-oxopentanoic acid => (S)-2-Methylbutanoyl-CoA. (S)-3-Methyl-2-oxopentanoic acid + CoA + NAD+ <=> (S)-2-Methylbutanoyl-CoA + CO2 + NADH + H+ (R03171, EC 1.2.1.25). Catalysed by 2-oxoisovalerate dehydrogenase E1 component subunit alpha: LMHCC_1199; 2-oxoisovalerate dehydrogenase E1 component subunit beta: LMHCC_1198; dihydrolipoyl dehydrogenase: lpdA; 2-oxoisovalerate dehydrogenase E2 component (dihydrolipoyl transacylase): LMHCC_1197.
Oxaloacetate <=> L-Aspartate. L-Aspartate + 2-Oxoglutarate <=> Oxaloacetate + L-Glutamate (R00355, EC 2.6.1.1). Catalysed by aspartate aminotransferase: LMHCC_0660.
alpha-Isopropylmalate => (2R,3S)-3-Isopropylmalate. (2R,3S)-3-Isopropylmalate <=> alpha-Isopropylmalate (R10170, EC 4.2.1.33). Catalysed by 3-isopropylmalate/(R)-2-methylmalate dehydratase large subunit: leuC; 3-isopropylmalate/(R)-2-methylmalate dehydratase small subunit: leuD.
(2R,3S)-3-Isopropylmalate => 4-Methyl-2-oxopentanoate. (2R,3S)-3-Isopropylmalate + NAD+ <=> 4-Methyl-2-oxopentanoate + CO2 + NADH + H+ (R10052, EC 1.1.1.85). Catalysed by 3-isopropylmalate dehydrogenase: leuB.
4-Methyl-2-oxopentanoate <=> L-Leucine. L-Leucine + 2-Oxoglutarate <=> 4-Methyl-2-oxopentanoate + L-Glutamate (R01090, EC 2.6.1.42). Catalysed by branched-chain amino acid aminotransferase: ilvE.
4-Methyl-2-oxopentanoate => 3-Methylbutanoyl-CoA. 4-Methyl-2-oxopentanoate + CoA + NAD+ <=> 3-Methylbutanoyl-CoA + CO2 + NADH + H+ (R01651, EC 1.2.1.25). Catalysed by 2-oxoisovalerate dehydrogenase E1 component subunit alpha: LMHCC_1199; 2-oxoisovalerate dehydrogenase E1 component subunit beta: LMHCC_1198; dihydrolipoyl dehydrogenase: lpdA; 2-oxoisovalerate dehydrogenase E2 component (dihydrolipoyl transacylase): LMHCC_1197.
2-(2'-Methylthio)ethylmalic acid <=> 3-(2'-Methylthio)ethylmalic acid (R08620, EC 4.2.1.170). Catalysed by 3-isopropylmalate/(R)-2-methylmalate dehydratase large subunit: leuC.
Links 2-Oxo-5-methylthiopentanoic acid and Homomethionine. 2-Oxo-5-methylthiopentanoic acid + L-Amino acid <=> Homomethionine + 2-Oxo acid (R08622, EC 2.6.1.-). Catalysed by branched-chain amino acid aminotransferase: ilvE.
2-(3'-Methylthio)propylmalic acid <=> 3-(3'-Methylthio)propylmalic acid (R08624, EC 4.2.1.170). Catalysed by 3-isopropylmalate/(R)-2-methylmalate dehydratase large subunit: leuC.
Links 2-Oxo-6-methylthiohexanoic acid and Dihomomethionine. 2-Oxo-6-methylthiohexanoic acid + L-Amino acid <=> Dihomomethionine + 2-Oxo acid (R08626, EC 2.6.1.-). Catalysed by branched-chain amino acid aminotransferase: ilvE.
2-(4'-Methylthio)butylmalic acid <=> 3-(4'-Methylthio)butylmalic acid (R08628, EC 4.2.1.170). Catalysed by 3-isopropylmalate/(R)-2-methylmalate dehydratase large subunit: leuC.
2-(5'-Methylthio)pentylmalic acid <=> 3-(5'-Methylthio)pentylmalic acid (R08634, EC 4.2.1.170). Catalysed by 3-isopropylmalate/(R)-2-methylmalate dehydratase large subunit: leuC.
2-(6'-Methylthio)hexylmalic acid <=> 3-(6'-Methylthio)hexylmalic acid (R08641, EC 4.2.1.170). Catalysed by 3-isopropylmalate/(R)-2-methylmalate dehydratase large subunit: leuC.
2-(7'-Methylthio)heptylmalic acid <=> 3-(7'-Methylthio)heptylmalic acid (R08645, EC 4.2.1.170). Catalysed by 3-isopropylmalate/(R)-2-methylmalate dehydratase large subunit: leuC.

The pathway described above: 2-Oxocarboxylic acid metabolism - Listeria monocytogenes HCC23 (serotype 4a)
KEGG pathway lmh01210
Class: Pathway map

2-Oxocarboxylic acids, also called 2-oxo acids and alpha-keto acids, are the most elementary set of metabolites that includes pyruvate (2-oxopropanoate), 2-oxobutanoate, oxaloacetate (2-oxosuccinate) and 2-oxoglutarate. This diagram illustrates the architecture of chain extension and modification reaction modules for 2-oxocarboxylic acids. The chain extension module RM001 is a tricarboxylic pathway where acetyl-CoA derived carbon is used to extend the chain length by one. The chain modification modules RM002 (including RM032) and RM033, together with a reductive amination step (RC00006 or RC00036), generate basic and branched-chain amino acids, respectively. The modification module RM030 is used in the biosynthesis of glucosinolates, a class of plant secondary metabolites, for conversion to oxime followed by addition of thio-glucose moiety. Furthermore, the chain extension from 2-oxoadipate to 2-oxosuberate is followed by coenzyme B biosynthesis in methonogenic archaea.

## Modules complete in this genome
Valine/isoleucine biosynthesis, pyruvate => valine / 2-oxobutanoate => isoleucine (M00019)
Ornithine biosynthesis, glutamate => ornithine (M00028)
Citrate cycle, first carbon oxidation, oxaloacetate => 2-oxoglutarate (M00010)
Leucine biosynthesis, 2-oxoisovalerate => 2-oxoisocaproate (M00432)
Pyruvate oxidation, pyruvate => acetyl-CoA (M00307)
